A KEGG organism pathway
Organism: Bifidobacterium adolescentis BBMN23 (Prokaryotes > Bacteria > Actinomycetota > Bifidobacterium)
Derived from the reference map by orthology, which does not show that the pathway is active here.
Only part of this genome's gene assignments is listed here.

Interactions and regulation (reference wiring, genes placed by orthology):
  Key: -> activation, -| inhibition, => induced expression, =| repressed expression, --- binding, -+- dissociation, ..> indirect effect, -/- lost interaction, ... state change.
  Orthophosphate is linked to BBMN23_0310 [pstB] (relation type not given)
  L-Glutamine is linked to BBMN23_0624 [glnQ] (relation type not given)
  L-Glutamate is linked to BBMN23_0625 [gluA] (relation type not given)
  Galactose oligosaccharide/Cyclomaltodextrin/Maltodextrin is linked to the complex of BBMN23_1725 [ganQ] + BBMN23_1726 [ganP] (relation type not given)
  L-Valine/L-Leucine/L-Isoleucine is linked to the complex of BBMN23_0064 [livG] + BBMN23_0063 [livM] (relation type not given)
  Melibiose/Raffinose/Isomaltotriose is linked to the complex of BBMN23_0460 [msmG]/BBMN23_1761 [msmG] + BBMN23_0459 [msmF] (relation type not given)
  D-Methionine is linked to the complex of BBMN23_1140 [metN] + BBMN23_1139 [metQ] (relation type not given)
  Aldotetraouronic acid is linked to BBMN23_1449 [lplA] (relation type not given)
  Oligopeptide is linked to BBMN23_1201 [oppF] (relation type not given)
  Biotin is linked to BBMN23_1095 [bioM] (relation type not given)

Genes:
  BBMN23_0064: branched-chain amino acid transport system ATP-binding protein [K01995]
  BBMN23_0063: branched-chain amino acid transport system permease protein [K01998]
  BBMN23_0310: phosphate import ATP-binding protein pstB [K02036; EC 7.3.2.1]
  BBMN23_1140: D-methionine ABC transporter [K02071]
  BBMN23_1139: putative TonB-dependent receptor [K02073]
  BBMN23_0625: ATP-binding protein of ABC transporter for glutamate [K10008; EC 7.4.2.1]
  BBMN23_0624: putative amino acid ABC transporter [K10038; EC 7.4.2.1]
  BBMN23_0459: putative binding protein-dependent transporter [K10118]
  BBMN23_0460: putative binding protein-dependent transporter [K10119]
  BBMN23_1761: sugar permease [K10119]
  BBMN23_1201: dipeptide transport ATP-binding protein [K10823]
  BBMN23_1726: permease protein MalF [K15771]
  BBMN23_1725: permease protein MalG [K15772]
  BBMN23_1516: ATP binding protein of ABC transporter [K16014]
  BBMN23_1095: ATP binding protein of ABC transporter [K16784; EC 7.6.2.-]
  BBMN23_1449: ABC transporter [K17318]
  BBMN23_0101: putative permease protein of ABC transporter system [K18887]
  BBMN23_1364: ATP-binding protein of ABC transporter [K18887]

This pathway is ABC transporters - Bifidobacterium adolescentis BBMN23.
KEGG pathway bado02010
Class: Environmental Information Processing > Membrane transport

The ATP-binding cassette (ABC) transporters form one of the largest known protein families, and are widespread in bacteria, archaea, and eukaryotes. They couple ATP hydrolysis to active transport of a wide variety of substrates such as ions, sugars, lipids, sterols, peptides, proteins, and drugs. The structure of a prokaryotic ABC transporter usually consists of three components; typically two integral membrane proteins each having six transmembrane segments, two peripheral proteins that bind and hydrolyze ATP, and a periplasmic (or lipoprotein) substrate-binding protein. Many of the genes for the three components form operons as in fact observed in many bacterial and archaeal genomes. On the other hand, in a typical eukaryotic ABC transporter, the membrane spanning protein and the ATP-binding protein are fused, forming a multi-domain protein with the membrane-spanning domain (MSD) and the nucleotide-binding domain (NBD).
